nodulatedPlant (diCenzo-Lab/011_2023_Soybean_FBA): bja00010
Organism: an organism or community that the file does not name
8 reactions and 24 genes.
The model file names no subsystems; reactions are grouped by the subsystem or pathway that their identifiers have in BiGG, VMH, KEGG or MetaCyc, so a group may be only a fragment of its pathway.

1. Bacteroid_AGBD6PT
   Bacteroid_atp + Bacteroid_glc_bD → Bacteroid_adp + Bacteroid_g6p_B  (cytosol)
   Genes: Bacteroid_blr4550 or Bacteroid_blr4658

2. Bacteroid_G6PI2
   Bacteroid_g6p_B ⇌ Bacteroid_f6p_B  (cytosol)
   Genes: Bacteroid_blr6758

3. Bacteroid_ALCD2
   Bacteroid_etoh + Bacteroid_nad ⇌ Bacteroid_acald + Bacteroid_h + Bacteroid_nadh  (cytosol)
   Genes: Bacteroid_bll4101 or Bacteroid_bll5655 or Bacteroid_bll7898 or Bacteroid_blr2780 or Bacteroid_blr3675 or Bacteroid_blr4874 or Bacteroid_blr6070 or Bacteroid_blr6215

4. Bacteroid_GAPD
   Bacteroid_g3p + Bacteroid_nad + Bacteroid_pi ⇌ Bacteroid_13dpg + 2 Bacteroid_h + Bacteroid_nadh  (cytosol)
   Genes: Bacteroid_bll1523

5. Bacteroid_PPSPTG
   Bacteroid_glc_A + Bacteroid_h + Bacteroid_pnphis__L → Bacteroid_g6p_A + Bacteroid_his__L__p  (cytosol)

6. Bacteroid_ECCOR
   Bacteroid_MNXM303 + 2 Bacteroid_cytcc → 8 Bacteroid_MNXM1 + 2 Bacteroid_MNXM746 + Bacteroid_MNXM75  (extracellular space)
   Genes: Bacteroid_blr6207

7. Bacteroid_GalMr
   Bacteroid_glc_A ⇌ Bacteroid_glc_bD  (extracellular space)
   Genes: Bacteroid_blr3206

8. Bacteroid_PDH
   Bacteroid_coa + Bacteroid_nad + Bacteroid_pyr → Bacteroid_accoa + Bacteroid_co2 + Bacteroid_nadh  (cytosol)
   Genes: (Bacteroid_bll4782 and Bacteroid_bll4783 and (Bacteroid_blr2815 or Bacteroid_blr3720)) and (Bacteroid_bll4779 or Bacteroid_blr3721) and (Bacteroid_bll0449 or Bacteroid_bll4778 or Bacteroid_blr3722 or Bacteroid_blr6334)